2-Oxocarboxylic acid metabolism - Mariprofundus aestuarium
KEGG pathway maes01210
Organism: Mariprofundus aestuarium (Prokaryotes > Bacteria > other Pseudomonadota > Mariprofundus)
The steps and any description are KEGG's general ones. This genome's genes are matched to them by orthology.
Class: Pathway map

[Valine/isoleucine biosynthesis, pyruvate => valine / 2-oxobutanoate => isoleucine (module M00019, complete in this genome)]
(1) Pyruvate => (S)-2-Acetolactate. (S)-2-Acetolactate + CO2 <=> 2 Pyruvate (R00226, EC 2.2.1.6). Catalysed by acetolactate synthase I/II/III large subunit: Ga0123461_2446; acetolactate synthase I/III small subunit: Ga0123461_2445.
(2) (S)-2-Acetolactate <=> 3-Hydroxy-3-methyl-2-oxobutanoic acid (R05071, EC 1.1.1.86). Catalysed by ketol-acid reductoisomerase: Ga0123461_1402.
(3) 3-Hydroxy-3-methyl-2-oxobutanoic acid => (R)-2,3-Dihydroxy-3-methylbutanoate. (R)-2,3-Dihydroxy-3-methylbutanoate + NADP+ <=> 3-Hydroxy-3-methyl-2-oxobutanoic acid + NADPH + H+ (R04440, EC 1.1.1.86). Catalysed by ketol-acid reductoisomerase: Ga0123461_1402.
Alternative to steps 2-3: (S)-2-Acetolactate => (R)-2,3-Dihydroxy-3-methylbutanoate. (R)-2,3-Dihydroxy-3-methylbutanoate + NADP+ <=> (S)-2-Acetolactate + NADPH + H+ (R04439, EC 1.1.1.86). Catalysed by ketol-acid reductoisomerase: Ga0123461_1402.
(4) (R)-2,3-Dihydroxy-3-methylbutanoate => 3-Methyl-2-oxobutanoic acid. (R)-2,3-Dihydroxy-3-methylbutanoate <=> 3-Methyl-2-oxobutanoic acid + H2O (R04441, EC 4.2.1.9). Catalysed by dihydroxy-acid dehydratase: Ga0123461_0886.
(5) 3-Methyl-2-oxobutanoic acid <=> L-Valine. L-Valine + 2-Oxoglutarate <=> 3-Methyl-2-oxobutanoic acid + L-Glutamate (R01214, EC 2.6.1.42). Catalysed by branched-chain amino acid aminotransferase: Ga0123461_0293.
(6) New starting compound: 2-Oxobutanoate => (S)-2-Aceto-2-hydroxybutanoate. Pyruvate + 2-Oxobutanoate <=> (S)-2-Aceto-2-hydroxybutanoate + CO2 (R08648, EC 2.2.1.6). Catalysed by acetolactate synthase I/II/III large subunit: Ga0123461_2446; acetolactate synthase I/III small subunit: Ga0123461_2445.
(7) (S)-2-Aceto-2-hydroxybutanoate <=> (R)-3-Hydroxy-3-methyl-2-oxopentanoate (R05069, EC 1.1.1.86). Catalysed by ketol-acid reductoisomerase: Ga0123461_1402.
(8) (R)-3-Hydroxy-3-methyl-2-oxopentanoate => (R)-2,3-Dihydroxy-3-methylpentanoate. (R)-2,3-Dihydroxy-3-methylpentanoate + NADP+ <=> (R)-3-Hydroxy-3-methyl-2-oxopentanoate + NADPH + H+ (R05068, EC 1.1.1.86). Catalysed by ketol-acid reductoisomerase: Ga0123461_1402.
(9) (R)-2,3-Dihydroxy-3-methylpentanoate => (S)-3-Methyl-2-oxopentanoic acid. (R)-2,3-Dihydroxy-3-methylpentanoate <=> (S)-3-Methyl-2-oxopentanoic acid + H2O (R05070, EC 4.2.1.9). Catalysed by dihydroxy-acid dehydratase: Ga0123461_0886.
(10) (S)-3-Methyl-2-oxopentanoic acid <=> L-Isoleucine. L-Isoleucine + 2-Oxoglutarate <=> (S)-3-Methyl-2-oxopentanoic acid + L-Glutamate (R02199, EC 2.6.1.42). Catalysed by branched-chain amino acid aminotransferase: Ga0123461_0293.

[Citrate cycle, first carbon oxidation, oxaloacetate => 2-oxoglutarate (module M00010, complete in this genome)]
(1) Oxaloacetate + Acetyl-CoA => Citrate. Citrate + CoA <=> Acetyl-CoA + H2O + Oxaloacetate (R00351, EC 2.3.3.1, 2.3.3.5). Catalysed by citrate synthase: Ga0123461_2119, Ga0123461_2260.
(2) Citrate => Isocitrate. Citrate <=> cis-Aconitate + H2O (R01325, EC 4.2.1.3). Catalysed by aconitate hydratase: Ga0123461_1665. Then: Isocitrate <=> cis-Aconitate + H2O (R01900, EC 4.2.1.3). Catalysed by aconitate hydratase: Ga0123461_1665. Alternatively: Citrate <=> Isocitrate (R01324, EC 4.2.1.3). Catalysed by aconitate hydratase: Ga0123461_1665.
(3) Isocitrate => 2-Oxoglutarate. Isocitrate + NADP+ <=> Oxalosuccinate + NADPH + H+ (R01899, EC 1.1.1.42). Catalysed by isocitrate dehydrogenase: Ga0123461_1223, Ga0123461_1433. Then: Oxalosuccinate <=> 2-Oxoglutarate + CO2 (R00268, EC 1.1.1.42). Catalysed by isocitrate dehydrogenase: Ga0123461_1223, Ga0123461_1433. Alternatively: Isocitrate + NADP+ <=> 2-Oxoglutarate + CO2 + NADPH + H+ (R00267, EC 1.1.1.42). Catalysed by isocitrate dehydrogenase: Ga0123461_1223, Ga0123461_1433.

[Ornithine biosynthesis, glutamate => ornithine (module M00028, complete in this genome)]
(1) L-Glutamate => N-Acetyl-L-glutamate. Acetyl-CoA + L-Glutamate <=> CoA + N-Acetyl-L-glutamate (R00259, EC 2.3.1.1). Catalysed by amino-acid N-acetyltransferase: Ga0123461_1690; glutamate N-acetyltransferase / amino-acid N-acetyltransferase: Ga0123461_2401.
(2) N-Acetyl-L-glutamate => N-Acetyl-L-glutamate 5-phosphate. ATP + N-Acetyl-L-glutamate <=> ADP + N-Acetyl-L-glutamate 5-phosphate (R02649, EC 2.7.2.8). Catalysed by acetylglutamate kinase: Ga0123461_1401.
(3) N-Acetyl-L-glutamate 5-phosphate => N-Acetyl-L-glutamate 5-semialdehyde. N-Acetyl-L-glutamate 5-semialdehyde + Orthophosphate + NADP+ <=> N-Acetyl-L-glutamate 5-phosphate + NADPH + H+ (R03443, EC 1.2.1.38). Catalysed by N-acetyl-gamma-glutamyl-phosphate reductase: Ga0123461_1824.
(4) N-Acetyl-L-glutamate 5-semialdehyde => N-Acetylornithine. N-Acetylornithine + 2-Oxoglutarate <=> N-Acetyl-L-glutamate 5-semialdehyde + L-Glutamate (R02283, EC 2.6.1.11). Catalysed by acetylornithine/N-succinyldiaminopimelate aminotransferase: Ga0123461_2437.
(5) N-Acetylornithine => L-Ornithine. N-Acetylornithine + L-Glutamate <=> L-Ornithine + N-Acetyl-L-glutamate (R02282, EC 2.3.1.35). Catalysed by glutamate N-acetyltransferase / amino-acid N-acetyltransferase: Ga0123461_2401.

[Leucine biosynthesis, 2-oxoisovalerate => 2-oxoisocaproate (module M00432, complete in this genome)]
(1) 3-Methyl-2-oxobutanoic acid + Acetyl-CoA => alpha-Isopropylmalate. alpha-Isopropylmalate + CoA <=> Acetyl-CoA + 3-Methyl-2-oxobutanoic acid + H2O (R01213, EC 2.3.3.13). Catalysed by 2-isopropylmalate synthase: Ga0123461_0515, Ga0123461_1414.
(2) alpha-Isopropylmalate => (2R,3S)-3-Isopropylmalate. alpha-Isopropylmalate <=> 2-Isopropylmaleate + H2O (R03968, EC 4.2.1.33). Catalysed by 3-isopropylmalate/(R)-2-methylmalate dehydratase large subunit: Ga0123461_2238; 3-isopropylmalate/(R)-2-methylmalate dehydratase small subunit: Ga0123461_2237. Then: (2R,3S)-3-Isopropylmalate <=> 2-Isopropylmaleate + H2O (R04001, EC 4.2.1.33). Catalysed by 3-isopropylmalate/(R)-2-methylmalate dehydratase large subunit: Ga0123461_2238; 3-isopropylmalate/(R)-2-methylmalate dehydratase small subunit: Ga0123461_2237.
(3) (2R,3S)-3-Isopropylmalate => 4-Methyl-2-oxopentanoate. (2R,3S)-3-Isopropylmalate + NAD+ <=> (2S)-2-Isopropyl-3-oxosuccinate + NADH + H+ (R04426, EC 1.1.1.85). Catalysed by 3-isopropylmalate dehydrogenase: Ga0123461_1018. Then: 4-Methyl-2-oxopentanoate + CO2 <=> (2S)-2-Isopropyl-3-oxosuccinate (R01652). Non-enzymatic.

[Pyruvate oxidation, pyruvate => acetyl-CoA (module M00307, complete in this genome)]
(1) Pyruvate + Thiamin diphosphate => 2-(alpha-Hydroxyethyl)thiamine diphosphate. Pyruvate + Thiamin diphosphate <=> 2-(alpha-Hydroxyethyl)thiamine diphosphate + CO2 (R00014, EC 1.2.4.1, 2.2.1.6). Catalysed by pyruvate dehydrogenase E1 component subunit alpha: Ga0123461_2213; pyruvate dehydrogenase E1 component subunit beta: Ga0123461_2212; acetolactate synthase I/II/III large subunit: Ga0123461_2446; acetolactate synthase I/III small subunit: Ga0123461_2445.
(2) 2-(alpha-Hydroxyethyl)thiamine diphosphate + Enzyme N6-(lipoyl)lysine <=> [Dihydrolipoyllysine-residue acetyltransferase] S-acetyldihydrolipoyllysine + Thiamin diphosphate (R03270, EC 1.2.4.1). Catalysed by pyruvate dehydrogenase E1 component subunit alpha: Ga0123461_2213; pyruvate dehydrogenase E1 component subunit beta: Ga0123461_2212.
(3) [Dihydrolipoyllysine-residue acetyltransferase] S-acetyldihydrolipoyllysine => Acetyl-CoA + Enzyme N6-(dihydrolipoyl)lysine. Acetyl-CoA + Enzyme N6-(dihydrolipoyl)lysine <=> CoA + [Dihydrolipoyllysine-residue acetyltransferase] S-acetyldihydrolipoyllysine (R02569, EC 2.3.1.12). Catalysed by pyruvate dehydrogenase E2 component (dihydrolipoyllysine-residue acetyltransferase): Ga0123461_2211.
Alternative to steps 1-3: Pyruvate => Acetyl-CoA. Pyruvate + CoA + NAD+ <=> Acetyl-CoA + CO2 + NADH + H+ (R00209, EC 1.2.1.104). Catalysed by pyruvate dehydrogenase E1 component subunit alpha: Ga0123461_2213; pyruvate dehydrogenase E1 component subunit beta: Ga0123461_2212; dihydrolipoyl dehydrogenase: Ga0123461_2210; pyruvate dehydrogenase E2 component (dihydrolipoyllysine-residue acetyltransferase): Ga0123461_2211. Alternatively: 2 Reduced ferredoxin + Acetyl-CoA + CO2 + 2 H+ <=> 2 Oxidized ferredoxin + Pyruvate + CoA (R01196, EC 1.2.7.1, 1.2.7.11). Catalysed by pyruvate ferredoxin oxidoreductase alpha subunit: Ga0123461_0685; pyruvate ferredoxin oxidoreductase beta subunit: Ga0123461_0684; pyruvate ferredoxin oxidoreductase gamma subunit: Ga0123461_0686; 2-oxoglutarate/2-oxoacid ferredoxin oxidoreductase subunit alpha: Ga0123461_1034; 2-oxoglutarate/2-oxoacid ferredoxin oxidoreductase subunit beta: Ga0123461_1033; pyruvate-ferredoxin/flavodoxin oxidoreductase: Ga0123461_1565, Ga0123461_2206. Alternatively: Pyruvate + CoA + Oxidized flavodoxin <=> Acetyl-CoA + CO2 + Reduced flavodoxin (R10866, EC 1.2.8.1). Catalysed by pyruvate-ferredoxin/flavodoxin oxidoreductase: Ga0123461_1565, Ga0123461_2206.
(4) Enzyme N6-(dihydrolipoyl)lysine => Enzyme N6-(lipoyl)lysine. Enzyme N6-(dihydrolipoyl)lysine + NAD+ <=> Enzyme N6-(lipoyl)lysine + NADH + H+ (R07618, EC 1.8.1.4). Catalysed by dihydrolipoyl dehydrogenase: Ga0123461_2210.

[Isoleucine biosynthesis, pyruvate => 2-oxobutanoate (module M00535, partly present)]
(1) Pyruvate => (R)-2-Methylmalate. Reaction R07399. No gene is listed for this step.
(2) (R)-2-Methylmalate => 2-Methylmaleate. (R)-2-Methylmalate <=> 2-Methylmaleate + H2O (R03896, EC 4.2.1.35). Catalysed by 3-isopropylmalate/(R)-2-methylmalate dehydratase large subunit: Ga0123461_2238; 3-isopropylmalate/(R)-2-methylmalate dehydratase small subunit: Ga0123461_2237.
(3) 2-Methylmaleate => D-erythro-3-Methylmalate. 2-Methylmaleate + H2O <=> D-erythro-3-Methylmalate (R03898, EC 4.2.1.35). Catalysed by 3-isopropylmalate/(R)-2-methylmalate dehydratase large subunit: Ga0123461_2238; 3-isopropylmalate/(R)-2-methylmalate dehydratase small subunit: Ga0123461_2237.
(4) D-erythro-3-Methylmalate => 2-Oxobutanoate. 2-Oxobutanoate + CO2 + NADH + H+ <=> D-erythro-3-Methylmalate + NAD+ (R00994, EC 1.1.1.85). Catalysed by 3-isopropylmalate dehydrogenase: Ga0123461_1018.

[Further reactions]
L-Aspartate => 4-Phospho-L-aspartate. ATP + L-Aspartate <=> ADP + 4-Phospho-L-aspartate (R00480, EC 2.7.2.4). Catalysed by aspartate kinase: Ga0123461_2090.
4-Phospho-L-aspartate => L-Aspartate 4-semialdehyde. L-Aspartate 4-semialdehyde + Orthophosphate + NADP+ <=> 4-Phospho-L-aspartate + NADPH + H+ (R02291, EC 1.2.1.11). Catalysed by aspartate-semialdehyde dehydrogenase: Ga0123461_1019.
Links 2-Oxoglutarate + L-Phenylalanine and L-Glutamate + Phenylpyruvate. L-Phenylalanine + 2-Oxoglutarate <=> Phenylpyruvate + L-Glutamate (R00694, EC 2.6.1.1). Catalysed by aspartate aminotransferase: Ga0123461_0725.
Links 2-Oxoglutarate + L-Tyrosine and L-Glutamate + 3-(4-Hydroxyphenyl)pyruvate. L-Tyrosine + 2-Oxoglutarate <=> 3-(4-Hydroxyphenyl)pyruvate + L-Glutamate (R00734, EC 2.6.1.1). Catalysed by aspartate aminotransferase: Ga0123461_0725.
2-Oxoglutarate => Succinyl-CoA. 2 Reduced ferredoxin + Succinyl-CoA + CO2 + 2 H+ <=> 2 Oxidized ferredoxin + 2-Oxoglutarate + CoA (R01197, EC 1.2.7.11, 1.2.7.3). Catalysed by 2-oxoglutarate/2-oxoacid ferredoxin oxidoreductase subunit alpha: Ga0123461_1034; 2-oxoglutarate/2-oxoacid ferredoxin oxidoreductase subunit beta: Ga0123461_1033.
2-Oxoglutarate => Succinyl-CoA. 2-Oxoglutarate + CoA + NAD+ <=> Succinyl-CoA + CO2 + NADH + H+ (R08549, EC 1.2.1.105). Catalysed by 2-oxoglutarate dehydrogenase E1 component: Ga0123461_1818; dihydrolipoyl dehydrogenase: Ga0123461_2210; 2-oxoglutarate dehydrogenase E2 component (dihydrolipoamide succinyltransferase): Ga0123461_1817.
2-Oxoadipate => Glutaryl-CoA. 2-Oxoadipate + CoA + NAD+ <=> Glutaryl-CoA + CO2 + NADH + H+ (R01933, EC 1.2.1.-). Catalysed by dihydrolipoyl dehydrogenase: Ga0123461_2210; 2-oxoglutarate dehydrogenase E2 component (dihydrolipoamide succinyltransferase): Ga0123461_1817.
3-Methyl-2-oxobutanoic acid => 2-Methylpropanoyl-CoA. 3-Methyl-2-oxobutanoic acid + CoA + NAD+ <=> 2-Methylpropanoyl-CoA + CO2 + NADH + H+ (R01210, EC 1.2.1.25). Catalysed by dihydrolipoyl dehydrogenase: Ga0123461_2210.
2-Oxobutanoate => Propanoyl-CoA. 2 Oxidized ferredoxin + 2-Oxobutanoate + CoA <=> 2 Reduced ferredoxin + Propanoyl-CoA + CO2 + 2 H+ (R01199, EC 1.2.7.1). Catalysed by pyruvate ferredoxin oxidoreductase alpha subunit: Ga0123461_0685; pyruvate ferredoxin oxidoreductase beta subunit: Ga0123461_0684; pyruvate ferredoxin oxidoreductase gamma subunit: Ga0123461_0686.
2-Oxobutanoate <=> (S)-2-Aminobutanoate. (S)-2-Aminobutanoate + 2-Oxoglutarate <=> 2-Oxobutanoate + L-Glutamate (R10991, EC 2.6.1.42). Catalysed by branched-chain amino acid aminotransferase: Ga0123461_0293.
(S)-3-Methyl-2-oxopentanoic acid => (S)-2-Methylbutanoyl-CoA. (S)-3-Methyl-2-oxopentanoic acid + CoA + NAD+ <=> (S)-2-Methylbutanoyl-CoA + CO2 + NADH + H+ (R03171, EC 1.2.1.25). Catalysed by dihydrolipoyl dehydrogenase: Ga0123461_2210.
Oxaloacetate <=> L-Aspartate. L-Aspartate + 2-Oxoglutarate <=> Oxaloacetate + L-Glutamate (R00355, EC 2.6.1.1). Catalysed by aspartate aminotransferase: Ga0123461_0725.
alpha-Isopropylmalate => (2R,3S)-3-Isopropylmalate. (2R,3S)-3-Isopropylmalate <=> alpha-Isopropylmalate (R10170, EC 4.2.1.33). Catalysed by 3-isopropylmalate/(R)-2-methylmalate dehydratase large subunit: Ga0123461_2238; 3-isopropylmalate/(R)-2-methylmalate dehydratase small subunit: Ga0123461_2237.
(2R,3S)-3-Isopropylmalate => 4-Methyl-2-oxopentanoate. (2R,3S)-3-Isopropylmalate + NAD+ <=> 4-Methyl-2-oxopentanoate + CO2 + NADH + H+ (R10052, EC 1.1.1.85). Catalysed by 3-isopropylmalate dehydrogenase: Ga0123461_1018.
4-Methyl-2-oxopentanoate <=> L-Leucine. L-Leucine + 2-Oxoglutarate <=> 4-Methyl-2-oxopentanoate + L-Glutamate (R01090, EC 2.6.1.42). Catalysed by branched-chain amino acid aminotransferase: Ga0123461_0293.
4-Methyl-2-oxopentanoate => 3-Methylbutanoyl-CoA. 4-Methyl-2-oxopentanoate + CoA + NAD+ <=> 3-Methylbutanoyl-CoA + CO2 + NADH + H+ (R01651, EC 1.2.1.25). Catalysed by dihydrolipoyl dehydrogenase: Ga0123461_2210.
2-(2'-Methylthio)ethylmalic acid <=> 3-(2'-Methylthio)ethylmalic acid (R08620, EC 4.2.1.170). Catalysed by 3-isopropylmalate/(R)-2-methylmalate dehydratase large subunit: Ga0123461_2238.
Links 2-Oxo-5-methylthiopentanoic acid and Homomethionine. 2-Oxo-5-methylthiopentanoic acid + L-Amino acid <=> Homomethionine + 2-Oxo acid (R08622, EC 2.6.1.-). Catalysed by branched-chain amino acid aminotransferase: Ga0123461_0293.
2-(3'-Methylthio)propylmalic acid <=> 3-(3'-Methylthio)propylmalic acid (R08624, EC 4.2.1.170). Catalysed by 3-isopropylmalate/(R)-2-methylmalate dehydratase large subunit: Ga0123461_2238.
Links 2-Oxo-6-methylthiohexanoic acid and Dihomomethionine. 2-Oxo-6-methylthiohexanoic acid + L-Amino acid <=> Dihomomethionine + 2-Oxo acid (R08626, EC 2.6.1.-). Catalysed by branched-chain amino acid aminotransferase: Ga0123461_0293.
2-(4'-Methylthio)butylmalic acid <=> 3-(4'-Methylthio)butylmalic acid (R08628, EC 4.2.1.170). Catalysed by 3-isopropylmalate/(R)-2-methylmalate dehydratase large subunit: Ga0123461_2238.
2-(5'-Methylthio)pentylmalic acid <=> 3-(5'-Methylthio)pentylmalic acid (R08634, EC 4.2.1.170). Catalysed by 3-isopropylmalate/(R)-2-methylmalate dehydratase large subunit: Ga0123461_2238.
2-(6'-Methylthio)hexylmalic acid <=> 3-(6'-Methylthio)hexylmalic acid (R08641, EC 4.2.1.170). Catalysed by 3-isopropylmalate/(R)-2-methylmalate dehydratase large subunit: Ga0123461_2238.
2-(7'-Methylthio)heptylmalic acid <=> 3-(7'-Methylthio)heptylmalic acid (R08645, EC 4.2.1.170). Catalysed by 3-isopropylmalate/(R)-2-methylmalate dehydratase large subunit: Ga0123461_2238.

[Modules complete in this genome]
Valine/isoleucine biosynthesis, pyruvate => valine / 2-oxobutanoate => isoleucine (M00019)
Ornithine biosynthesis, glutamate => ornithine (M00028)
Citrate cycle, first carbon oxidation, oxaloacetate => 2-oxoglutarate (M00010)
Citrate cycle, second carbon oxidation, 2-oxoglutarate => oxaloacetate (M00011)
Leucine biosynthesis, 2-oxoisovalerate => 2-oxoisocaproate (M00432)
Pyruvate oxidation, pyruvate => acetyl-CoA (M00307)
